1196159.3 (emmamglass/PATHGENN): Butirosin and neomycin biosynthesis
Organism: Listeria monocytogenes serotype 4b str. 81-0558
3 reactions and 5 genes.
The model file names no subsystems; reactions are grouped by the subsystem or pathway that their identifiers have in BiGG, VMH, KEGG or MetaCyc, so a group may be only a fragment of its pathway.
Identifiers like lmog:BN389_03190 are KEGG genes, often of other species, which seem to stand in for this genome's matching genes.

1. R08911, EC 5.1.3.-
   Butirosin B <-> Butirosin A  (cytosol)
   Genes: ag:BAE07069

2. FMN reductase, EC 1.5.1.-, 1.5.1.29, 1.5.1.38
   FMN + NADPH + H+ <-> FMNH2 + NADP  (cytosol)
   Genes: lmog:BN389_03190 or lmf:LMOf2365_0957 or lmf:LMOf2365_2321 or lmf:LMOf2365_2144

3. FMNH2:NAD+ oxidoreductase, EC 1.5.1.-, 1.5.1.29, 1.5.1.39
   NAD + FMNH2 <-> NADH + FMN + H+  (cytosol)
   Genes: lmf:LMOf2365_2144